Lysine metabolism in an organism or community that the file does not name
Subsystem of (+DemandPHBrxns)_Model (EnuhBlaise/Halomonas-elongata-Genome-Scale-Model), a genome-scale metabolic model of an organism or community that the file does not name. It holds 16 reactions and 13 genes.
The model file names no subsystems; reactions are grouped by the subsystem or pathway that their identifiers have in BiGG, VMH, KEGG or MetaCyc, so a group may be only a fragment of its pathway.

1. Lysine oxygenase, EC 1.13.12.2
   L-Lysine + O2 → CO2 + H+ + H2O + 5-Aminopentanamide  (cytosol)
   Genes: fig_6666666_879901_peg_1111

2. APENTAMAH, EC 3.5.1.30
   H2O + 5-Aminopentanamide → 5-Aminopentanoate + Ammonia  (cytosol)
   Genes: fig_6666666_879901_peg_1192

3. 5-aminopentanoate:2-oxoglutarate aminotransferase, EC 2.6.1.48
   2-Oxoglutarate + 5-Aminopentanoate ⇌ L-Glutamate + 5-Oxopentanoate  (cytosol)
   Genes: fig_6666666_879901_peg_3566

4. 2 aminoadipate transaminase, EC 2.6.1.39
   L-Glutamate + 2 Oxoadipate ⇌ 2-Oxoglutarate + L 2 Aminoadipate  (cytosol)

5. D Lysine2 oxoglutarate aminotransferase
   2-Oxoglutarate + D-Lysine ⇌ D-Glutamate + 6-Amino-2-oxohexanoate  (cytosol)

6. PPD2CSPp spontaneous cyclization reaction
   6-Amino-2-oxohexanoate ⇌ H2O + Delta1-Piperideine-2-carboxylate  (cytosol)

7. L PipecolateNADP 2 oxidoreductase, EC 1.5.1.21
   H+ + NADPH + Delta1-Piperideine-2-carboxylate → NADP+ + L-Pipecolate  (cytosol)
   Genes: fig_6666666_879901_peg_491

8. L Pipecolateoxygen 1 6 oxidoreductase, EC 1.5.3.7
   O2 + L-Pipecolate → H+ + Hydrogen peroxide + 2,3,4,5-Tetrahydropyridine-2-carboxylate  (cytosol)
   Genes: fig_6666666_879901_peg_4073

9. AAPSAS, EC 1.2.1.31, 1.4.1.18
   H+ + H2O + 2,3,4,5-Tetrahydropyridine-2-carboxylate ⇌ L 2 Aminoadipate 6 semialdehyde  (cytosol)

10. L-aminoadipate-semialdehyde dehydrogenase (NADH), EC 1.2.1.31
   H2O + NAD+ + L 2 Aminoadipate 6 semialdehyde → 2 H+ + NADH + L 2 Aminoadipate  (cytosol)
   Genes: fig_6666666_879901_peg_4076

11. Glutarate-semialdehyde:NAD+ oxidoreductase, EC 1.2.1.20
   H2O + NAD+ + 5-Oxopentanoate → 2 H+ + NADH + Glutarate  (cytosol)
   Genes: fig_6666666_879901_peg_1224 or fig_6666666_879901_peg_2329 or fig_6666666_879901_peg_464

12. Glutaryl-CoA synthetase, EC 6.2.1.6
   ATP + CoA + Glutarate → ADP + Phosphate + Glutaryl-CoA  (cytosol)
   Genes: fig_6666666_879901_peg_3525

13. Glutaryl-CoA dehydrogenase (citosol), EC 1.3.99.7
   FAD + H+ + Glutaryl-CoA → Crotonoyl-CoA + CO2 + FADH2  (cytosol)
   Genes: fig_6666666_879901_peg_400

14. Lysine racemase, EC 5.1.1.9
   L-Lysine ⇌ D-Lysine  (cytosol)

15. 2 Oxoadipatelipoamde 2 oxidoreductase decarboxylating and acceptor succinylating, EC 1.2.4.2
   H+ + 2 Oxoadipate + Lipoamide → CO2 + S-Glutaryldihydrolipoamide  (cytosol)
   Genes: fig_6666666_879901_peg_3522

16. Glutaryl CoAdihydrolipoamide S succinyltransferase, EC 2.3.1.61
   CoA + S-Glutaryldihydrolipoamide → Dihydrolipoamide + Glutaryl-CoA  (cytosol)
   Genes: fig_6666666_879901_peg_3521